One subsystem of AGORA2 Streptococcus salivarius K12, a genome-scale metabolic model of Streptococcus salivarius K12, version 2.01: 8 reactions and 14 genes.

1. 2-Hydroxybutyrate:NAD+ Oxidoreductase, EC 1.1.1.27
   2-Hydroxybutyrate + NAD+ <-> 2-Oxobutanoate + H+ + NADH  (cytosol)
   Genes: RSSL_RS03365 or WP_004182359.1 or WP_037597594.1 or RSSL_RS06225
   Rhea 36374; KEGG R01000; MetaNetX MNXR94796

2. 2-Oxobutanoate formate lyase, EC 2.3.1.54
   2-Oxobutanoate + CoA -> Formate + Propanoyl-CoA  (cytosol)
   Genes: RSSL_RS08550
   MetaNetX MNXR3938

3. Phosphate acetyltransferase, EC 2.3.1.8
   phosphate + Propanoyl-CoA -> CoA + Propanoyl phosphate  (cytosol)
   Genes: WP_037598296.1 or RSSL_RS07385
   MetaNetX MNXR4501

4. Propionate kinase, EC 2.7.2.1
   ADP + Propanoyl phosphate <-> ATP + Propionate  (cytosol)
   Genes: WP_002892033.1 or RSSL_RS09535
   MetaNetX MNXR4375

5. S 2 Methyl 3 oxopropanoyl CoA pyruvate carboxyltransferase
   (S)-methylmalonyl-CoA(5-) + Pyruvate <-> Oxaloacetate + Propanoyl-CoA  (cytosol)
   Genes: RSSL_RS02665 or WP_002890256.1
   MetaNetX MNXR84576

6. Malonyl CoA pyruvate carboxytransferase
   Malonyl-CoA + Pyruvate <-> Acetyl-CoA + Oxaloacetate  (cytosol)
   Genes: WP_002890256.1 or RSSL_RS02665
   MetaNetX MNXR14578

7. ATP:branched-chain-fatty-acid 1-phosphotransferase
   ATP + H+ + Isobutyrate, 2-Methylpropanoate <-> 2-Methylpropanoyl phosphate + ADP  (cytosol)
   Genes: WP_002890033.1

8. 3-Oxopropanoate:NADP+ oxidoreductase (decarboxylating, CoA-acetylating)
   CoA + 3-oxopropanoate + NADP+ <-> H+ + Malonyl-CoA + NADPH  (cytosol)
   Genes: RSSL_RS06315 or WP_014633004.1
   MetaNetX MNXR8994

Subsystem: Propanoate metabolism